Path2Models BMID000000142451: Ascorbate and aldarate metabolism
Organism: Streptomyces albus J1074
3 reactions and 4 genes.
The model assigns no subsystems; reactions are grouped by the KEGG pathway of their KEGG reaction, so a group may be only a fragment of its pathway. Arrows are two-way because the pipeline did not curate directions.

- D-xylulose 5-phosphate(2-) <=> L-ribulose 5-phosphate(2-) in the intracellular. L-ribulose-5-phosphate 4-epimerase (EC 5.1.3.4), encoded by XNR_3311.
- H2O + UDP-D-glucose(2-) + 2 NAD(+) <=> 3 H(+) + 2 NADH(2-) + UDP-alpha-D-glucuronate(3-) in the intracellular. UDP-glucose:NAD+ 6-oxidoreductase (EC 1.1.1.22), encoded by XNR_1952.
- ascorbate + Protein N(pi)-phospho-L-histidine <=> Protein histidine + L-ascorbate-6-phosphate in the intracellular. R07671 (EC 2.7.1.69), encoded by XNR_0310 or XNR_0311.